Cardiolipin Biosynthesis CL(i-12:0/i-17:0/19:0/19:0) (PW549274)

Organism: Mus musculus
Category: Metabolic
Propagated by homology from PW473180

Summary
Cardiolipin (CL) is an important component of the inner mitochondrial membrane where it constitutes about 20% of the total lipid composition. It is essential for the optimal function of numerous enzymes that are involved in mitochondrial energy metabolism (Wikipedia). Cardiolipin biosynthesis occurs mainly in the mitochondria, but there also exists an alternative synthesis route for CDP-diacylglycerol that takes place in the endoplasmic reticulum. This second route may supplement this pathway. All membrane-localized enzymes are coloured dark green in the image. First, dihydroxyacetone phosphate (or glycerone phosphate) from glycolysis is used by the cytosolic enzyme glycerol-3-phosphate dehydrogenase [NAD(+)] to synthesize sn-glycerol 3-phosphate. Second, the mitochondrial outer membrane enzyme glycerol-3-phosphate acyltransferase esterifies an acyl-group to the sn-1 position of sn-glycerol 3-phosphate to form 1-acyl-sn-glycerol 3-phosphate (lysophosphatidic acid or LPA). Third, the enzyme 1-acyl-sn-glycerol-3-phosphate acyltransferase converts LPA into phosphatidic acid (PA or 1,2-diacyl-sn-glycerol 3-phosphate) by esterifying an acyl-group to the sn-2 position of the glycerol backbone. PA is then transferred to the inner mitochondrial membrane to continue cardiolipin synthesis. Fourth, magnesium-dependent phosphatidate cytidylyltransferase catalyzes the conversion of PA into CDP-diacylglycerol. Fifth, CDP-diacylglycerol--glycerol-3-phosphate 3-phosphatidyltransferase synthesizes phosphatidylglycerophosphate (PGP). Sixth, phosphatidylglycerophosphatase and protein-tyrosine phosphatase dephosphorylates PGP to form phosphatidylglycerol (PG). Last, cardiolipin synthase catalyzes the synthesis of cardiolipin by transferring a phosphatidyl group from a second CDP-diacylglycerol to PG. It requires a divalent metal cation cofactor.

Reactions among these elements
1. Dihydroxyacetone phosphate + NADH => Glycerol 3-phosphate + NAD; catalyst: Glycerol-3-phosphate dehydrogenase [NAD(+)], cytoplasmic (Gpd1)
2. Isododecanoyl-CoA + Glycerol 3-phosphate => Coenzyme A + LysoPA(i-12:0/0:0); catalyst: Glycerol-3-phosphate acyltransferase
3. LysoPA(i-12:0/0:0) + Isoheptadecanoyl-CoA => PA(i-12:0/i-17:0) + Coenzyme A; catalyst: 1-Acyl-sn-glycerol-3-phosphate acyltransferase epsilon
4. Cytidine triphosphate + PA(i-12:0/i-17:0) => Pyrophosphate + CDP-DG(i-12:0/i-17:0); catalyst: Phosphatidate cytidylyltransferase 2
5. CDP-DG(i-12:0/i-17:0) + Glycerol 3-phosphate => PGP(i-12:0/i-17:0) + Cytidine monophosphate; catalyst: CDP-diacylglycerol--glycerol-3-phosphate 3-phosphatidyltransferase, mitochondrial

Proteins
Glycerol-3-phosphate dehydrogenase [NAD(+)], cytoplasmic (Gpd1, P13707); Glycerol-3-phosphate dehydrogenase [NAD(+)], cytoplasmic (Gpd1, Q5DTS5); 1-Acyl-sn-glycerol-3-phosphate acyltransferase epsilon (Agpat5, Q9D1E8); 1-acyl-sn-glycerol-3-phosphate acyltransferase epsilon (Agpat5, Q8CGN6); Phosphatidate cytidylyltransferase 2 (Cds2, Q99L43); Phosphatidate cytidylyltransferase 2 (Cds2, Q6NSU1); CDP-diacylglycerol--glycerol-3-phosphate 3-phosphatidyltransferase, mitochondrial (Pgs1, Q8BHF7); CDP-diacylglycerol--glycerol-3-phosphate 3-phosphatidyltransferase, mitochondrial (Pgs1, Q8R4R7); Phosphatidylglycerophosphatase and protein-tyrosine phosphatase 1 (Ptpmt1, Q66GT5); Phosphatidylglycerophosphatase and protein-tyrosine phosphatase 1 (Ptpmt1, Q9D622); Glycerol-3-phosphate acyltransferase; Cardiolipin synthase

Genes in the diagram
Gpam, Crls1

Metabolites
CDP-DG(19:0/19:0); CDP-DG(i-12:0/i-17:0); Coenzyme A; Cytidine monophosphate; Cytidine triphosphate; Dihydroxyacetone phosphate; Glycerol 3-phosphate; Hydrogen Ion; Isododecanoyl-CoA; Isoheptadecanoyl-CoA; LysoPA(i-12:0/0:0); NAD; NADH; PA(i-12:0/i-17:0); PG(16:0/16:0); PGP(i-12:0/i-17:0); Phosphate; Pyrophosphate; Water